A KEGG organism pathway
Organism: Microbulbifer sp. GL-2 (Prokaryotes > Bacteria > other Gammaproteobacteria > Microbulbifer) (part 7 of 8)
Derived from the reference map by orthology, which does not show that the pathway is active here.

Further reactions:
- 2-Oxobutanoate <=> 2-(alpha-Hydroxypropyl)thiamine diphosphate. 2-Oxobutanoate + Thiamin diphosphate <=> 2-(alpha-Hydroxypropyl)thiamine diphosphate + CO2 (R10996, EC 1.2.4.4). Catalysed by 2-oxoisovalerate dehydrogenase E1 component subunit alpha: GL2_14040; 2-oxoisovalerate dehydrogenase E1 component subunit beta: GL2_14050.
- 2-(alpha-Hydroxypropyl)thiamine diphosphate <=> Enzyme N6-(S-propyldihydrolipoyl)lysine. 2-(alpha-Hydroxypropyl)thiamine diphosphate + Enzyme N6-(lipoyl)lysine <=> Enzyme N6-(S-propyldihydrolipoyl)lysine + Thiamin diphosphate (R10997, EC 1.2.4.4). Catalysed by 2-oxoisovalerate dehydrogenase E1 component subunit alpha: GL2_14040; 2-oxoisovalerate dehydrogenase E1 component subunit beta: GL2_14050.
- (S)-3-Methyl-2-oxopentanoic acid <=> L-Isoleucine. L-Isoleucine + NAD+ + H2O <=> (S)-3-Methyl-2-oxopentanoic acid + Ammonia + NADH + H+ (R02196, EC 1.4.1.9). Catalysed by leucine dehydrogenase: ldh.
- (S)-3-Methyl-2-oxopentanoic acid <=> [Dihydrolipoyllysine-residue (2-methylpropanoyl)transferase] S-(2-methylbutanoyl)dihydrolipoyllysine. (S)-3-Methyl-2-oxopentanoic acid + Enzyme N6-(lipoyl)lysine <=> [Dihydrolipoyllysine-residue (2-methylpropanoyl)transferase] S-(2-methylbutanoyl)dihydrolipoyllysine + CO2 (R04225, EC 1.2.4.4). Catalysed by 2-oxoisovalerate dehydrogenase E1 component subunit alpha: GL2_14040; 2-oxoisovalerate dehydrogenase E1 component subunit beta: GL2_14050.
- (S)-2-Methylbutanoyl-CoA <=> [Dihydrolipoyllysine-residue (2-methylpropanoyl)transferase] S-(2-methylbutanoyl)dihydrolipoyllysine. (S)-2-Methylbutanoyl-CoA + Enzyme N6-(dihydrolipoyl)lysine <=> CoA + [Dihydrolipoyllysine-residue (2-methylpropanoyl)transferase] S-(2-methylbutanoyl)dihydrolipoyllysine (R03174, EC 2.3.1.168). Catalysed by 2-oxoisovalerate dehydrogenase E2 component (dihydrolipoyl transacylase): GL2_14060.
- D-Fructose 1-phosphate <=> Glycerone phosphate. D-Fructose 1-phosphate <=> Glycerone phosphate + D-Glyceraldehyde (R02568, EC 4.1.2.13). Catalysed by fructose-bisphosphate aldolase, class I: GL2_25690; fructose-bisphosphate aldolase, class II: fba.
- beta-D-Glucose <=> beta-D-Glucose 6-phosphate. ATP + beta-D-Glucose <=> ADP + beta-D-Glucose 6-phosphate (R01600, EC 2.7.1.2). Catalysed by glucokinase: glk.
- CTP <=> CMP. CTP + H2O <=> CMP + Diphosphate (R00515, EC 3.6.1.9, 3.6.1.-). Catalysed by nucleoside triphosphate diphosphatase: GL2_00240; nucleoside triphosphate pyrophosphatase: maf-1 (GL2_23510).
- CMP <=> Cytidine. CMP + H2O <=> Cytidine + Orthophosphate (R00511, EC 3.1.3.5). Catalysed by 5'-nucleotidase: GL2_38150.
- Uracil <=> Cytosine. Cytosine + H2O <=> Uracil + Ammonia (R00974, EC 3.5.4.1). Catalysed by cytosine/creatinine deaminase: GL2_20550.
- CDP <=> CMP. ATP + CMP <=> ADP + CDP (R00512, EC 2.7.4.25). Catalysed by CMP/dCMP kinase: cmk (GL2_42790).
- dCTP <=> dUTP. dCTP + H2O <=> dUTP + Ammonia (R02325, EC 3.5.4.13). Catalysed by dCTP deaminase: dcd (GL2_24230).
- dUDP <=> dUMP. ATP + dUMP <=> ADP + dUDP (R02098, EC 2.7.4.9). Catalysed by dTMP kinase: GL2_38320.
- dUTP <=> UTP. UTP + Formate <=> dUTP + CO2 + H2O (R11635, EC 1.1.98.6). Catalysed by ribonucleoside-triphosphate reductase (formate): GL2_35580.
- CTP <=> dCTP. CTP + Formate <=> dCTP + CO2 + H2O (R11636, EC 1.1.98.6). Catalysed by ribonucleoside-triphosphate reductase (formate): GL2_35580.
- (S)-5-Amino-3-oxohexanoic acid <=> L-3-Aminobutyryl-CoA. (S)-5-Amino-3-oxohexanoic acid + Acetyl-CoA <=> L-3-Aminobutyryl-CoA + Acetoacetate (R10564, EC 2.3.1.247). Catalysed by 3-keto-5-aminohexanoate cleavage enzyme: GL2_31950.
- Glutaconyl-1-CoA <=> Crotonoyl-CoA. Glutaconyl-1-CoA <=> Crotonoyl-CoA + CO2 (R03028, EC 1.3.8.6, 7.2.4.5). Catalysed by carboxybiotin decarboxylase: oadB.
- L-Serine <=> D-Serine (R00589, EC 5.1.1.10). Catalysed by amino-acid racemase: ygeA_1, ygeA_2.
- L-Serine <=> Dehydroalanine. L-Serine <=> Dehydroalanine + H2O (R00590, EC 4.3.1.17). Catalysed by L-serine dehydratase: sdaA.
- L-Serine <=> 5,10-Methylenetetrahydromethanopterin. L-Serine + 5,6,7,8-Tetrahydromethanopterin <=> 5,10-Methylenetetrahydromethanopterin + Glycine + H2O (R09099, EC 2.1.2.1). Catalysed by glycine hydroxymethyltransferase: glyA.
- Chitin <=> N-Acetyl-D-glucosamine. Chitin + H2O <=> N-Acetyl-D-glucosamine + Chitin (R01206, EC 3.2.1.14). Catalysed by chitinase: GL2_18040, GL2_18050, GL2_26960.
- N-Acetyl-D-glucosamine <=> N-Acetyl-alpha-D-glucosamine 1-phosphate. N-Acetyl-D-glucosamine + ATP <=> N-Acetyl-alpha-D-glucosamine 1-phosphate + ADP (R08968, EC 2.7.1.162, 2.7.1.-). Catalysed by N-acetylmuramate 1-kinase: GL2_09320.
- Chitin <=> Chitobiose. Chitin + H2O <=> Chitobiose + Chitin (R02334, EC 3.2.1.14). Catalysed by chitinase: GL2_18040, GL2_18050, GL2_26960.
- Chitobiose <=> N-Acetyl-D-glucosamine. Chitobiose + H2O <=> 2 N-Acetyl-D-glucosamine (R00022, EC 3.2.1.52). Catalysed by beta-N-acetylhexosaminidase: nagZ (GL2_39300); hexosaminidase: GL2_01630.
- Uroporphyrinogen I <=> Coproporphyrinogen I. Uroporphyrinogen I <=> Coproporphyrinogen I + 4 CO2 (R04972, EC 4.1.1.37). Catalysed by uroporphyrinogen decarboxylase: hemE.
- Heme <=> Heme O. Heme + H2O + trans,trans-Farnesyl diphosphate <=> Heme O + Diphosphate (R07411, EC 2.5.1.141). Catalysed by heme o synthase: cyoE1 (GL2_13150).
- Heme O <=> Heme A. Heme O + H2O + 2 Acceptor <=> Heme A + 2 Reduced acceptor (R07412, EC 1.17.99.9). Catalysed by heme a synthase: GL2_13160.
- Hydroxyproline <=> L-1-Pyrroline-3-hydroxy-5-carboxylate. Hydroxyproline + NAD+ <=> L-1-Pyrroline-3-hydroxy-5-carboxylate + NADH + H+ (R03291, EC 1.5.1.2). Catalysed by pyrroline-5-carboxylate reductase: proC.
- Hydroxyproline <=> L-1-Pyrroline-3-hydroxy-5-carboxylate. Hydroxyproline + NADP+ <=> L-1-Pyrroline-3-hydroxy-5-carboxylate + NADPH + H+ (R03293, EC 1.5.1.2). Catalysed by pyrroline-5-carboxylate reductase: proC.
- alpha-D-Ribose 1-phosphate <=> D-Ribose 5-phosphate (R01057, EC 5.4.2.2). Catalysed by phosphomannomutase / phosphoglucomutase: GL2_14650.
- UMP <=> UTP. UTP + H2O <=> UMP + Diphosphate (R00662, EC 3.6.1.9, 3.6.1.-). Catalysed by nucleoside triphosphate diphosphatase: GL2_00240; nucleoside triphosphate pyrophosphatase: maf-1.
- UMP <=> Uridine. UMP + H2O <=> Uridine + Orthophosphate (R00963, EC 3.1.3.5). Catalysed by 5'-nucleotidase: GL2_38150.
- Thiamin diphosphate <=> Thiamin monophosphate. Thiamin diphosphate + H2O <=> Thiamin monophosphate + Orthophosphate (R00615, EC 3.6.1.-). Catalysed by ribosome biogenesis GTPase / thiamine phosphate phosphatase: rsgA, rsgA2.
- Thiamin diphosphate <=> Thiamin triphosphate. Thiamin diphosphate + ADP <=> Thiamin triphosphate + AMP (R11319, EC 2.7.4.3). Catalysed by adenylate kinase: adk.
- Inositol 1-phosphate <=> myo-Inositol. Inositol 1-phosphate + H2O <=> myo-Inositol + Orthophosphate (R01185, EC 3.1.3.25). Catalysed by myo-inositol-1(or 4)-monophosphatase: GL2_03900.
- Menaquinone <=> Menaquinol. Menaquinone + H+ + NADH <=> Menaquinol + NAD+ (R02964, EC 1.6.5.2). Catalysed by NAD(P)H dehydrogenase (quinone): wrbA (GL2_27540), GL2_37830.
- 2-Polyprenyl-6-methoxyphenol <=> 2-Polyprenyl-6-methoxy-1,4-benzoquinone. 2-Polyprenyl-6-methoxyphenol + Oxygen <=> 2-Polyprenyl-6-methoxy-1,4-benzoquinone + H2O (R08773, EC 1.14.13.-). Catalysed by 2-octaprenyl-6-methoxyphenol hydroxylase: ubiH.
- 2-Polyprenyl-6-methoxy-1,4-benzoquinone <=> 2-Polyprenyl-3-methyl-6-methoxy-1,4-benzoquinone. 2-Polyprenyl-6-methoxy-1,4-benzoquinone + S-Adenosyl-L-methionine <=> 2-Polyprenyl-3-methyl-6-methoxy-1,4-benzoquinone + S-Adenosyl-L-homocysteine (R08774). Catalysed by demethylmenaquinone methyltransferase / 2-methoxy-6-polyprenyl-1,4-benzoquinol methylase: ubiE.
- 2-Polyprenyl-3-methyl-6-methoxy-1,4-benzoquinone <=> 2-Polyprenyl-3-methyl-5-hydroxy-6-methoxy-1,4-benzoquinone. 2-Polyprenyl-3-methyl-6-methoxy-1,4-benzoquinone + Reduced acceptor + Oxygen <=> 2-Polyprenyl-3-methyl-5-hydroxy-6-methoxy-1,4-benzoquinone + Acceptor + H2O (R08775, EC 1.14.13.-). Catalysed by 3-demethoxyubiquinol 3-hydroxylase: coq7.
- Links Ubiquinol and Ubiquinone. 2 Ubiquinol + Oxygen + 4 H+ <=> 2 Ubiquinone + 2 H2O + 4 H+ (R11325, EC 7.1.1.7). Catalysed by cytochrome bd ubiquinol oxidase subunit I: GL2_19960; cytochrome bd ubiquinol oxidase subunit II: GL2_19950.
- Links Ubiquinol and Ubiquinone. 2 Ubiquinol + Oxygen + 8 H+ <=> 2 Ubiquinone + 2 H2O + 8 H+ (R11335, EC 7.1.1.3). Catalysed by cytochrome o ubiquinol oxidase subunit II: cyoA (GL2_28460); cytochrome o ubiquinol oxidase subunit I: cyoB (GL2_28470).
- Carboxynorspermidine <=> Norspermidine. Carboxynorspermidine <=> Norspermidine + CO2 (R09082, EC 4.1.1.96). Catalysed by carboxynorspermidine decarboxylase: nspC (GL2_10420).
- meso-2,6-Diaminoheptanedioate <=> UDP-N-acetylmuramoyl-L-alanyl-gamma-D-glutamyl-meso-2,6-diaminopimelate. ATP + UDP-N-acetylmuramoyl-L-alanyl-D-glutamate + meso-2,6-Diaminoheptanedioate <=> ADP + Orthophosphate + UDP-N-acetylmuramoyl-L-alanyl-gamma-D-glutamyl-meso-2,6-diaminopimelate (R02788, EC 6.3.2.13). Catalysed by UDP-N-acetylmuramoyl-L-alanyl-D-glutamate--2,6-diaminopimelate ligase: murE (GL2_23990).
- UDP-N-acetylmuramoyl-L-alanyl-gamma-D-glutamyl-meso-2,6-diaminopimelate <=> UDP-N-acetylmuramoyl-L-alanyl-D-glutamyl-6-carboxy-L-lysyl-D-alanyl-D-alanine. ATP + UDP-N-acetylmuramoyl-L-alanyl-gamma-D-glutamyl-meso-2,6-diaminopimelate + D-Alanyl-D-alanine <=> ADP + Orthophosphate + UDP-N-acetylmuramoyl-L-alanyl-D-glutamyl-6-carboxy-L-lysyl-D-alanyl-D-alanine (R04617, EC 6.3.2.10). Catalysed by UDP-N-acetylmuramoyl-tripeptide--D-alanyl-D-alanine ligase: murF (GL2_24000).
- UDP-N-acetylmuramoyl-L-alanyl-D-glutamyl-6-carboxy-L-lysyl-D-alanyl-D-alanine <=> Undecaprenyl-diphospho-N-acetylmuramoyl-L-alanyl-D-glutamyl-meso-2,6-diaminopimeloyl-D-alanyl-D-alanine. UDP-N-acetylmuramoyl-L-alanyl-D-glutamyl-6-carboxy-L-lysyl-D-alanyl-D-alanine + di-trans,poly-cis-Undecaprenyl phosphate <=> UMP + Undecaprenyl-diphospho-N-acetylmuramoyl-L-alanyl-D-glutamyl-meso-2,6-diaminopimeloyl-D-alanyl-D-alanine (R05630, EC 2.7.8.13). Catalysed by phospho-N-acetylmuramoyl-pentapeptide-transferase: mraY (GL2_24010).
- Undecaprenyl-diphospho-N-acetylmuramoyl-L-alanyl-D-glutamyl-meso-2,6-diaminopimeloyl-D-alanyl-D-alanine <=> Undecaprenyl-diphospho-N-acetylmuramoyl-(N-acetylglucosamine)-L-alanyl-D-glutamyl-meso-2,6-diaminopimeloyl-D-alanyl-D-alanine. Undecaprenyl-diphospho-N-acetylmuramoyl-L-alanyl-D-glutamyl-meso-2,6-diaminopimeloyl-D-alanyl-D-alanine + UDP-N-acetyl-alpha-D-glucosamine <=> Undecaprenyl-diphospho-N-acetylmuramoyl-(N-acetylglucosamine)-L-alanyl-D-glutamyl-meso-2,6-diaminopimeloyl-D-alanyl-D-alanine + UDP (R05032, EC 2.4.1.227). Catalysed by UDP-N-acetylglucosamine--N-acetylmuramyl-(pentapeptide) pyrophosphoryl-undecaprenol N-acetylglucosamine transferase: murG (GL2_24040).
- UDP-glucose <=> D-Glucose 1-phosphate. UDP-glucose + H2O <=> UMP + D-Glucose 1-phosphate (R00287, EC 3.6.1.9). Catalysed by nucleoside triphosphate diphosphatase: GL2_00240.
- Sucrose <=> D-Glucose + D-Fructose. Sucrose + H2O <=> D-Fructose + D-Glucose (R00801, EC 3.2.1.20). Catalysed by alpha-glucosidase: aglA (GL2_18410).
- alpha,alpha-Trehalose <=> D-Glucose. alpha,alpha-Trehalose + Orthophosphate <=> D-Glucose + beta-D-Glucose 1-phosphate (R02727, EC 2.4.1.64). Catalysed by alpha,alpha-trehalose phosphorylase: GL2_31000.
- Cellobiose <=> D-Glucose. Cellobiose + H2O <=> 2 D-Glucose (R00306, EC 3.2.1.21). Catalysed by beta-glucosidase: celD_1, celD_2.
- Cellulose <=> Cellodextrin. Cellulose + H2O <=> Cellulose + Cellodextrin (R11307, EC 3.2.1.4). Catalysed by endoglucanase: GL2_27000, GL2_40900, GL2_40940.
- Cellodextrin <=> Cellobiose. Cellodextrin + (n-2) H2O <=> (n-2) D-Glucose + Cellobiose (R02887, EC 3.2.1.21). Catalysed by beta-glucosidase: celD_1, celD_2.
- Cellodextrin <=> Cellobiose (R11308, EC 3.2.1.4). Catalysed by endoglucanase: GL2_27000, GL2_40900, GL2_40940.
- beta-D-Glucoside <=> D-Glucose. beta-D-Glucoside + H2O <=> D-Glucose + ROH (R03527, EC 3.2.1.21). Catalysed by beta-glucosidase: celD_1, celD_2.
- D-Glucuronolactone <=> D-Glucarate. D-Glucuronolactone + NAD+ + 2 H2O <=> D-Glucarate + NADH + H+ (R02957, EC 1.2.1.3). Catalysed by aldehyde dehydrogenase (NAD+): aldH, GL2_20380, GL2_27840.
- O-Succinyl-L-homoserine <=> L-Homocysteine. O-Succinyl-L-homoserine + Hydrogen sulfide <=> L-Homocysteine + Succinate (R01288, EC 2.5.1.-). Catalysed by O-succinylhomoserine sulfhydrylase: metZ (GL2_27460).
- Indole-3-acetaldehyde <=> Indole-3-acetate. Indole-3-acetaldehyde + NAD+ + H2O <=> Indole-3-acetate + NADH + H+ (R02678, EC 1.2.1.3). Catalysed by aldehyde dehydrogenase (NAD+): aldH, GL2_20380, GL2_27840.
- (Indol-3-yl)acetamide <=> Indole-3-acetate. (Indol-3-yl)acetamide + H2O <=> Indole-3-acetate + Ammonia (R03096, EC 3.5.1.4, 3.5.1.-). Catalysed by amidase: GL2_18070; indoleacetamide hydrolase: tms2 (GL2_41420).
- 4-Hydroxybenzoyl-CoA <=> 4-Hydroxybenzoate. 4-Hydroxybenzoyl-CoA + H2O <=> 4-Hydroxybenzoate + CoA (R01301, EC 3.1.2.23). Catalysed by 4-hydroxybenzoyl-CoA thioesterase: GL2_06410.
- Formylanthranilate <=> Anthranilate. Formylanthranilate + H2O <=> Formate + Anthranilate (R00988, EC 3.5.1.9). Catalysed by arylformamidase: GL2_26710.
- 3-Hydroxyanthranilate <=> Cinnavalininate. 2 3-Hydroxyanthranilate + 4 Oxygen <=> Cinnavalininate + 2 Superoxide + 2 Hydrogen peroxide + 2 H+ (R02670, EC 1.11.1.21, 1.11.1.6). Catalysed by catalase: GL2_10280, katA (GL2_35240); catalase-peroxidase: katG2.
- Nicotinate D-ribonucleotide <=> Deamino-NAD+. Deamino-NAD+ + H2O <=> AMP + Nicotinate D-ribonucleotide (R03004, EC 3.6.1.22, 3.6.1.9). Catalysed by NAD+ diphosphatase: nudC (GL2_29450); nucleoside triphosphate diphosphatase: GL2_00240.
- Nicotinate D-ribonucleotide <=> Nicotinate D-ribonucleoside. Nicotinate D-ribonucleotide + H2O <=> Nicotinate D-ribonucleoside + Orthophosphate (R03346, EC 3.1.3.5). Catalysed by 5'-nucleotidase: GL2_38150.
- NAD+ <=> NADP+. ATP + NAD+ <=> ADP + NADP+ (R00104, EC 2.7.1.23). Catalysed by NAD+ kinase: nadK (GL2_39740).
- NAD+ <=> NADP+. NADPH + NAD+ <=> NADP+ + NADH (R00112, EC 1.6.1.1). Catalysed by NAD(P) transhydrogenase: sthA (GL2_39160).
- NAD+ <=> Nicotinamide. NAD+ + Histone N6-acetyl-L-lysine + H2O <=> Nicotinamide + Histone-L-lysine + O-Acetyl-ADP-ribose + H+ (R10633, EC 2.3.1.286). Catalysed by NAD-dependent protein deacetylase/lipoamidase: cobB (GL2_18580).
- NAD+ <=> Nicotinamide. NAD+ + Protein N6-acetyl-L-lysine + H2O <=> Nicotinamide + Protein lysine + O-Acetyl-ADP-ribose + H+ (R10634, EC 2.3.1.286). Catalysed by NAD-dependent protein deacetylase/lipoamidase: cobB.
- NAD+ <=> NADP+. NADPH + NAD+ + H+ <=> NADP+ + NADH + H+ (R13176, EC 7.1.1.1). Catalysed by proton-translocating NAD(P)+ transhydrogenase subunit alpha: pntA (GL2_21080); proton-translocating NAD(P)+ transhydrogenase subunit beta: pntB (GL2_21090).
- dGDP <=> dGTP. dGTP + Pyruvate <=> dGDP + Phosphoenolpyruvate (R01858, EC 2.7.1.40). Catalysed by pyruvate kinase: pykA, GL2_23010.
- dGDP <=> dGMP. ATP + dGMP <=> ADP + dGDP (R02090, EC 2.7.4.8). Catalysed by guanylate kinase: gmk.
- dCDP <=> dCMP. ATP + dCMP <=> ADP + dCDP (R01665, EC 2.7.4.25). Catalysed by CMP/dCMP kinase: cmk.
- 4-Methyl-2-oxopentanoate <=> L-Leucine. L-Leucine + H2O + NAD+ <=> 4-Methyl-2-oxopentanoate + Ammonia + NADH + H+ (R01088, EC 1.4.1.9). Catalysed by leucine dehydrogenase: ldh.
- Links Enzyme N6-(lipoyl)lysine + 4-Methyl-2-oxopentanoate and [Dihydrolipoyllysine-residue (2-methylpropanoyl)transferase] S-(3-methylbutanoyl)dihydrolipoyllysine. 4-Methyl-2-oxopentanoate + Enzyme N6-(lipoyl)lysine <=> [Dihydrolipoyllysine-residue (2-methylpropanoyl)transferase] S-(3-methylbutanoyl)dihydrolipoyllysine + CO2 (R01702, EC 1.2.4.4). Catalysed by 2-oxoisovalerate dehydrogenase E1 component subunit alpha: GL2_14040; 2-oxoisovalerate dehydrogenase E1 component subunit beta: GL2_14050.
- L-Alanine <=> Pyruvate. L-Alanine + NAD+ + H2O <=> Pyruvate + Ammonia + NADH + H+ (R00396, EC 1.4.1.1). Catalysed by alanine dehydrogenase: ald (GL2_26240).
- L-Alanine <=> D-Alanine (R00401, EC 5.1.1.1). Catalysed by alanine racemase: alr (GL2_08830).
- 4-Guanidinobutanamide <=> 4-Guanidinobutanoate. 4-Guanidinobutanamide + H2O <=> 4-Guanidinobutanoate + Ammonia (R03180, EC 3.5.1.4). Catalysed by amidase: GL2_18070.
- L-Arginine <=> D-Arginine (R00567, EC 5.1.1.10). Catalysed by amino-acid racemase: ygeA_1, ygeA_2.
- 4-Guanidinobutanal <=> 4-Guanidinobutanoate. 4-Guanidinobutanal + NAD+ + H2O <=> 4-Guanidinobutanoate + NADH + H+ (R03177, EC 1.2.1.54). Catalysed by 4-guanidinobutyraldehyde dehydrogenase / NAD-dependent aldehyde dehydrogenase: GL2_16830.
- L-Arginine <=> 5-Guanidino-2-oxopentanoate. L-Arginine + Pyruvate <=> 5-Guanidino-2-oxopentanoate + L-Alanine (R08197, EC 2.6.1.84). Catalysed by arginine:pyruvate transaminase: aruH (GL2_06580).
- Indole <=> L-Tryptophan. L-Tryptophan + H2O <=> Indole + Pyruvate + Ammonia (R00673, EC 4.1.99.1). Catalysed by tryptophanase: tnaA (GL2_33720).
- Indole <=> L-Tryptophan. L-Serine + Indole <=> L-Tryptophan + H2O (R00674, EC 4.2.1.20). Catalysed by tryptophan synthase alpha chain: trpA; tryptophan synthase beta chain: trpB.
- Pyridoxal phosphate <=> Pyridoxamine phosphate. Pyridoxamine phosphate + H2O + Oxygen <=> Pyridoxal phosphate + Ammonia + Hydrogen peroxide (R00277, EC 1.4.3.5). Catalysed by pyridoxamine 5'-phosphate oxidase: pdxH.
- O-Phospho-L-serine <=> L-Cysteine. O-Phospho-L-serine + Hydrogen sulfide <=> L-Cysteine + Orthophosphate (R07274, EC 2.5.1.47). Catalysed by cysteine synthase: cysK.
- dTTP <=> dTMP. dTTP + H2O <=> dTMP + Diphosphate (R11323, EC 3.6.1.9, 3.6.1.-). Catalysed by nucleoside triphosphate diphosphatase: GL2_00240; nucleoside triphosphate pyrophosphatase: maf-1.
- Thymidine <=> dTMP. dTMP + H2O <=> Thymidine + Orthophosphate (R01569, EC 3.1.3.5). Catalysed by 5'-nucleotidase: GL2_38150.
- 7,8-Diaminononanoate <=> 8-Amino-7-(carboxyamino)nonanoate. 7,8-Diaminononanoate + CO2 <=> 8-Amino-7-(carboxyamino)nonanoate (R12933, EC 6.3.3.3). Catalysed by dethiobiotin synthetase: bioD.
- Pimeloyl-CoA <=> 6-Carboxyhex-2-enoyl-CoA. Pimeloyl-CoA + NAD+ <=> 6-Carboxyhex-2-enoyl-CoA + NADH + H+ (R05311, EC 1.3.1.62). Catalysed by pimeloyl-CoA dehydrogenase large subunit: GL2_30610; pimeloyl-CoA dehydrogenase small subunit: GL2_30620.
- 3-Hydroxypimeloyl-CoA <=> 3-Oxopimeloyl-CoA. 3-Hydroxypimeloyl-CoA + NAD+ <=> 3-Oxopimeloyl-CoA + NADH + H+ (R05305, EC 1.1.1.35). Catalysed by 3-hydroxyacyl-CoA dehydrogenase / enoyl-CoA hydratase / 3-hydroxybutyryl-CoA epimerase: GL2_17240; 3-hydroxyacyl-CoA dehydrogenase / enoyl-CoA hydratase / 3-hydroxybutyryl-CoA epimerase / enoyl-CoA isomerase: fadB; 3-hydroxyacyl-CoA dehydrogenase: fadJ.
- 3-Oxopimeloyl-CoA <=> Glutaryl-CoA. 3-Oxopimeloyl-CoA + CoA <=> Glutaryl-CoA + Acetyl-CoA (R05586, EC 2.3.1.16). Catalysed by acetyl-CoA acyltransferase: fadA.
- Biotin <=> Biotinyl-5'-AMP. ATP + Biotin <=> Diphosphate + Biotinyl-5'-AMP (R01074, EC 6.3.4.15). Catalysed by BirA family transcriptional regulator, biotin operon repressor / biotin---[acetyl-CoA-carboxylase] ligase: birA (GL2_08820).
- Biotinyl-5'-AMP <=> Holo-[carboxylase]. Biotinyl-5'-AMP + Apo-[carboxylase] <=> AMP + Holo-[carboxylase] (R05145, EC 6.3.4.15). Catalysed by BirA family transcriptional regulator, biotin operon repressor / biotin---[acetyl-CoA-carboxylase] ligase: birA.
- (S)-Allantoin <=> (R)(-)-Allantoin (R03925, EC 5.1.99.3). Catalysed by allantoin racemase: GL2_43090.
- HCO3- <=> CO2. HCO3- + H+ <=> CO2 + H2O (R10092, EC 4.2.1.1). Catalysed by carbonic anhydrase: GL2_12220, GL2_22410.
- Starch <=> Dextrin. Starch <=> Dextrin + Maltose (R02112, EC 3.2.1.1). Catalysed by alpha-amylase: GL2_18190, GL2_18210.
- Maltodextrin <=> Maltose. Maltodextrin + H2O <=> Maltose (R11262, EC 3.2.1.1). Catalysed by alpha-amylase: GL2_18190, GL2_18210.
- Maltose <=> D-Glucose. Maltose + H2O <=> 2 D-Glucose (R00028, EC 3.2.1.20). Catalysed by alpha-glucosidase: aglA.
- S-Adenosyl-L-homocysteine <=> S-Inosyl-L-homocysteine. S-Adenosyl-L-homocysteine + H2O <=> S-Inosyl-L-homocysteine + Ammonia (R00193, EC 3.5.4.28). Catalysed by 5-methylthioadenosine/S-adenosylhomocysteine deaminase: GL2_42840.
- 7,8-Dihydrobiopterin <=> Biopterin. 7,8-Dihydrobiopterin + NADP+ <=> Biopterin + NADPH + H+ (R12644, EC 1.5.1.33). Catalysed by pteridine reductase: ptr1 (GL2_09440).
- Tetrahydrobiopterin <=> Biopterin. Tetrahydrobiopterin + 2 NADP+ <=> Biopterin + 2 NADPH + 2 H+ (R01812, EC 1.5.1.33). Catalysed by pteridine reductase: ptr1.
- Tetrahydrobiopterin <=> 4a-Hydroxytetrahydrobiopterin. L-Phenylalanine + Tetrahydrobiopterin + Oxygen <=> L-Tyrosine + 4a-Hydroxytetrahydrobiopterin (R07211, EC 1.14.16.1). Catalysed by phenylalanine-4-hydroxylase: phhA.
- 4a-Hydroxytetrahydrobiopterin <=> Dihydrobiopterin. 4a-Hydroxytetrahydrobiopterin <=> Dihydrobiopterin + H2O (R04734, EC 4.2.1.96). Catalysed by 4a-hydroxytetrahydrobiopterin dehydratase: phhB (GL2_26460).
- Tetrahydrobiopterin <=> 7,8-Dihydrobiopterin. Tetrahydrobiopterin + NADP+ <=> 7,8-Dihydrobiopterin + NADPH + H+ (R11765, EC 1.5.1.3, 1.5.1.33). Catalysed by dihydrofolate reductase: folA; pteridine reductase: ptr1.
- O-Acetyl-L-serine <=> S-Sulfo-L-cysteine. O-Acetyl-L-serine + Thiosulfate <=> S-Sulfo-L-cysteine + Acetate (R03132, EC 2.5.1.144). Catalysed by S-sulfo-L-cysteine synthase (O-acetyl-L-serine-dependent): cysM (GL2_00270).
- Naringenin <=> Naringenin 7-O-beta-D-glucoside. Naringenin 7-O-beta-D-glucoside + H2O <=> Naringenin + beta-D-Glucose (R13081, EC 3.2.1.21). Catalysed by beta-glucosidase: celD_1, celD_2.
- (S)-4-Hydroxymandelonitrile <=> Dhurrin. Dhurrin + H2O <=> (S)-4-Hydroxymandelonitrile + beta-D-Glucose (R10035, EC 3.2.1.21). Catalysed by beta-glucosidase: celD_1, celD_2.
- Sphinganine <=> Dihydroceramide. Dihydroceramide + H2O <=> Fatty acid + Sphinganine (R06518, EC 3.5.1.23). Catalysed by neutral ceramidase: GL2_00050.
- Phytosphingosine <=> Phytoceramide. Phytoceramide + H2O <=> Fatty acid + Phytosphingosine (R06528, EC 3.5.1.23). Catalysed by neutral ceramidase: GL2_00050.
- Galactosylceramide <=> Sulfatide. Sulfatide + H2O <=> Galactosylceramide + Sulfate (R04856, EC 3.1.6.1). Catalysed by arylsulfatase: GL2_34380.
- Reduced FMN <=> Prenylated FMNH2. Dimethylallyl phosphate + Reduced FMN <=> Prenylated FMNH2 + Orthophosphate (R11225, EC 2.5.1.129). Catalysed by flavin prenyltransferase: ubiX.
- S-(Hydroxymethyl)glutathione <=> S-Formylglutathione. S-(Hydroxymethyl)glutathione + NAD+ <=> S-Formylglutathione + NADH + H+ (R06983, EC 1.1.1.284). Catalysed by S-(hydroxymethyl)glutathione dehydrogenase / alcohol dehydrogenase: GL2_19820.
- S-Formylglutathione <=> Formate. S-Formylglutathione + H2O <=> Formate + Glutathione (R00527, EC 3.1.2.12). Catalysed by S-formylglutathione hydrolase: frmB (GL2_19830).
- Molybdoenzyme molybdenum cofactor <=> Guanylyl molybdenum cofactor. Molybdoenzyme molybdenum cofactor + GTP <=> Guanylyl molybdenum cofactor + Diphosphate (R11581, EC 2.7.7.77). Catalysed by molybdenum cofactor guanylyltransferase: mobA (GL2_11910).
- 5-Oxoproline <=> L-Glutamate. ATP + 5-Oxoproline + 2 H2O <=> ADP + Orthophosphate + L-Glutamate (R00251, EC 3.5.2.9). Catalysed by 5-oxoprolinase (ATP-hydrolysing) subunit A: GL2_08100.
- Propanoate <=> Propanoyl-CoA. ATP + Propanoate + CoA <=> AMP + Diphosphate + Propanoyl-CoA (R00925, EC 6.2.1.1). Catalysed by acetyl-CoA synthetase: acsA2.
- Propanoate <=> Propanoyl phosphate. ATP + Propanoate <=> ADP + Propanoyl phosphate (R01353, EC 2.7.2.1). Catalysed by acetate kinase: ackA.
- D-Tagatose 6-phosphate <=> D-Tagatose 1,6-bisphosphate. D-Tagatose 6-phosphate + ATP <=> D-Tagatose 1,6-bisphosphate + ADP (R03236, EC 2.7.1.11). Catalysed by ATP-dependent phosphofructokinase / diphosphate-dependent phosphofructokinase: pfp.
- myo-Inositol 4-phosphate <=> myo-Inositol. myo-Inositol 4-phosphate + H2O <=> myo-Inositol + Orthophosphate (R01186, EC 3.1.3.25). Catalysed by myo-inositol-1(or 4)-monophosphatase: GL2_03900.
- Agmatine <=> N-Carbamoylputrescine. Agmatine + H2O <=> N-Carbamoylputrescine + Ammonia (R01416, EC 3.5.3.12). Catalysed by agmatine deiminase: GL2_34100.
- 4-Aminobutyraldehyde <=> 4-Aminobutanoate. 4-Aminobutyraldehyde + NADP+ + H2O <=> 4-Aminobutanoate + NADPH + H+ (R01986, EC 1.2.1.3). Catalysed by aldehyde dehydrogenase (NAD+): aldH, GL2_20380, GL2_27840.
- 4-Aminobutyraldehyde <=> 4-Aminobutanoate. 4-Aminobutyraldehyde + NAD+ + H2O <=> 4-Aminobutanoate + NADH + H+ (R02549, EC 1.2.1.3, 1.2.1.-). Catalysed by aldehyde dehydrogenase (NAD+): aldH, GL2_20380, GL2_27840; 4-guanidinobutyraldehyde dehydrogenase / NAD-dependent aldehyde dehydrogenase: GL2_16830.
- Putrescine <=> 4-Aminobutyraldehyde. Putrescine + Pyruvate <=> 4-Aminobutyraldehyde + L-Alanine (R08714, EC 2.6.1.113). Catalysed by putrescine---pyruvate transaminase: spuC (GL2_43040).
- Carboxyspermidine <=> Spermidine. Carboxyspermidine <=> Spermidine + CO2 (R09081, EC 4.1.1.96). Catalysed by carboxynorspermidine decarboxylase: nspC.
- Agmatine <=> N1-[(S)-3-amino-3-carboxypropyl]agmatine. N1-[(S)-3-amino-3-carboxypropyl]agmatine + NADP+ + H2O <=> Agmatine + L-Aspartate 4-semialdehyde + NADPH + H+ (R13291, EC 1.5.1.55). Catalysed by carboxyaminopropylagmatine dehydrogenase: lys1 (GL2_10410).
- N1-[(S)-3-amino-3-carboxypropyl]agmatine <=> N1-(3-Aminopropyl)agmatine. N1-[(S)-3-amino-3-carboxypropyl]agmatine <=> N1-(3-Aminopropyl)agmatine + CO2 (R13284, EC 4.1.1.127). Catalysed by carboxyaminopropylagmatine decarboxylase: nspC.
- N1-(3-Aminopropyl)agmatine <=> Spermidine. N1-(3-Aminopropyl)agmatine + H2O <=> Spermidine + Urea (R10347, EC 3.5.3.24). Catalysed by N1-aminopropylagmatine ureohydrolase: GL2_10430.
- 5-Hydroxy-N-formylkynurenine <=> 5-Hydroxykynurenine. 5-Hydroxy-N-formylkynurenine + H2O <=> 5-Hydroxykynurenine + Formate (R04911, EC 3.5.1.9). Catalysed by arylformamidase: GL2_26710.
- 3,4-Dihydroxymandelaldehyde <=> 3,4-Dihydroxyphenylethyleneglycol. 3,4-Dihydroxyphenylethyleneglycol + NAD+ <=> 3,4-Dihydroxymandelaldehyde + NADH + H+ (R04880, EC 1.1.1.1). Catalysed by S-(hydroxymethyl)glutathione dehydrogenase / alcohol dehydrogenase: GL2_19820.
- Creatinine <=> N-Methylhydantoin. Creatinine + H2O <=> N-Methylhydantoin + Ammonia (R02922, EC 3.5.4.21). Catalysed by cytosine/creatinine deaminase: GL2_20550.
- L-Glutamate 5-semialdehyde <=> L-Glutamate. L-Glutamate 5-semialdehyde + NAD+ + H2O <=> L-Glutamate + NADH + H+ (R00245, EC 1.2.1.88). Catalysed by RHH-type transcriptional regulator, proline utilization regulon repressor / proline dehydrogenase / delta 1-pyrroline-5-carboxylate dehydrogenase: putA.
- 3'-Phosphoadenylyl sulfate <=> Adenylyl sulfate. 3'-Phosphoadenylyl sulfate + H2O <=> Adenylyl sulfate + Orthophosphate (R00508, EC 3.1.3.7). Catalysed by 3'(2'), 5'-bisphosphate nucleotidase: GL2_16250.
- sn-Glycerol 3-phosphate <=> Glycerone phosphate. sn-Glycerol 3-phosphate + NAD+ <=> Glycerone phosphate + NADH + H+ (R00842, EC 1.1.1.94). Catalysed by glycerol-3-phosphate dehydrogenase (NAD(P)+): gpsA (GL2_24870).
- sn-Glycerol 3-phosphate <=> Glycerone phosphate. sn-Glycerol 3-phosphate + NADP+ <=> Glycerone phosphate + NADPH + H+ (R00844, EC 1.1.1.94). Catalysed by glycerol-3-phosphate dehydrogenase (NAD(P)+): gpsA.
- sn-Glycerol 3-phosphate <=> Glycerol. ATP + Glycerol <=> ADP + sn-Glycerol 3-phosphate (R00847, EC 2.7.1.30). Catalysed by glycerol kinase: glpK (GL2_25680).
- sn-Glycerol 3-phosphate <=> Glycerone phosphate. sn-Glycerol 3-phosphate + FAD <=> Glycerone phosphate + FADH2 (R00848, EC 1.1.5.3). Catalysed by glycerol-3-phosphate dehydrogenase: glpD (GL2_05610).

Name of this pathway: Metabolic pathways - Microbulbifer sp. GL-2
KEGG pathway micz01100
